A KEGG organism pathway
Organism: Chryseobacterium sp. 6424 (Prokaryotes > Bacteria > Bacteroidota > Chryseobacterium)
Genes are placed on KEGG's reference pathway by orthology. The organism may not use every step.

## Genes
- CO230_06265: peptidylprolyl isomerase [K03767; EC 5.2.1.8]

The pathway described above: Viral life cycle - HIV-1 - Chryseobacterium sp. 6424
KEGG pathway chrz03250
Class: Genetic Information Processing > Information processing in viruses
